One subsystem of PS_DRAM_gapfilled_D-Glucose (NJPBioInfoProjects/bf768_final_project_psimiae_database), a genome-scale metabolic model of an organism or community that the file does not name: 3 reactions and 6 genes.
The model file names no subsystems; reactions are grouped by the subsystem or pathway that their identifiers have in BiGG, VMH, KEGG or MetaCyc, so a group may be only a fragment of its pathway.

1. Catechol:oxygen 1,2-oxidoreductase(decyclizing), EC 1.13.11.1
   O2 + Catechol => 2 H+ + cis,cis-Muconate  (cytosol)
   Genes: GCF_000698265.1_ASM69826v1_genomic.fna_assembly_NZ_CP007637.1_4668_CDS

2. 4-Carboxymuconolactone carboxy-lyase, EC 4.1.1.44
   H+ + 4-Carboxymuconolactone => CO2 + 3-oxoadipate-enol-lactone  (cytosol)
   Genes: GCF_000698265.1_ASM69826v1_genomic.fna_assembly_NZ_CP007637.1_826_CDS and GCF_000698265.1_ASM69826v1_genomic.fna_assembly_NZ_CP007637.1_1327_CDS and GCF_000698265.1_ASM69826v1_genomic.fna_assembly_NZ_CP007637.1_5355_CDS

3. 2-Carboxy-2,5-dihydro-5-oxofuran-2-acetate lyase (decyclizing), EC 5.5.1.2
   4-Carboxymuconolactone <=> H+ + 3-Carboxy-cis,cis-muconate  (cytosol)
   Genes: GCF_000698265.1_ASM69826v1_genomic.fna_assembly_NZ_CP007637.1_2296_CDS and GCF_000698265.1_ASM69826v1_genomic.fna_assembly_NZ_CP007637.1_1325_CDS

Genes: GCF_000698265.1_ASM69826v1_genomic.fna_assembly_NZ_CP007637.1_4668_CDS, GCF_000698265.1_ASM69826v1_genomic.fna_assembly_NZ_CP007637.1_826_CDS, GCF_000698265.1_ASM69826v1_genomic.fna_assembly_NZ_CP007637.1_1327_CDS, GCF_000698265.1_ASM69826v1_genomic.fna_assembly_NZ_CP007637.1_5355_CDS, GCF_000698265.1_ASM69826v1_genomic.fna_assembly_NZ_CP007637.1_2296_CDS, GCF_000698265.1_ASM69826v1_genomic.fna_assembly_NZ_CP007637.1_1325_CDS

Subsystem: Benzoate degradation